1287066.3 (emmamglass/Bacterial_Pathogens_GENRE_Database): Fluorobenzoate degradation
Organism: Enterococcus faecalis DENG1
4 reactions and 2 genes.
The model file names no subsystems; reactions are grouped by the subsystem or pathway that their identifiers have in BiGG, VMH, KEGG or MetaCyc, so a group may be only a fragment of its pathway.
Gene identifiers with a prefix, such as llu:AKJ09_01258, appear to be sequence matches in KEGG and can belong to other species.

1. 5-fluoromuconolactone lactonohydrolase (rxn07908_c), EC 3.1.1.45
   5-Fluoromuconolactone + H2O <=> F- + 2 H+ + Maleylacetate  (cytosol)
   Genes: llu:AKJ09_01258

2. 4-fluoromuconolactone lactonohydrolase (rxn07909_c), EC 3.1.1.45
   4-Fluoromuconolactone + H2O <=> 2 H+ + F- + Maleylacetate  (cytosol)
   Genes: llu:AKJ09_01258

3. 4-fluoromuconolactone lyase (decyclizing) (rxn07904_c), EC 5.5.1.1
   4-Fluoromuconolactone => 3-Fluoro-cis,cis-muconate + H+  (cytosol)
   Genes: psuu:Psuf_018500

4. 5-keto-D-fructose reductase (NADP+) (rxn31265_c), EC 1.1.1.124, 1.1.1.138, 1.1.1.14
   O-Acetyl-L-homoserine + Selenocysteine <=> Acetate + H+ + Selenocystathionine  (cytosol)